Reactions with no subsystem in an organism or community that the file does not name (part 73 of 494) (continued)
- 420 EF-G.GTP + 30 EF-Tu.GTP.ala1-tRNA + 5 EF-Tu.GTP.ala2-tRNA + 20 EF-Tu.GTP.arg1-tRNA + 10 EF-Tu.GTP.asn1-tRNA + 40 EF-Tu.GTP.asp1-tRNA + 10 EF-Tu.GTP.cysT-tRNA + 20 EF-Tu.GTP.gln1-tRNA + 20 EF-Tu.GTP.gln2-tRNA + 30 EF-Tu.GTP.glu1-tRNA + 25 EF-Tu.GTP.gly1-tRNA + 5 EF-Tu.GTP.glyU-tRNA + 5 EF-Tu.GTP.hisR-tRNA + 25 EF-Tu.GTP.ile1-tRNA + 10 EF-Tu.GTP.leu1-tRNA + 5 EF-Tu.GTP.leu2-tRNA + 5 EF-Tu.GTP.leuW-tRNA + 30 EF-Tu.GTP.lys1-tRNA + 20 EF-Tu.GTP.phe1-tRNA + 5 EF-Tu.GTP.pro1-tRNA + 5 EF-Tu.GTP.pro2-tRNA + 5 EF-Tu.GTP.proL-tRNA + 5 EF-Tu.GTP.ser3-tRNA + 5 EF-Tu.GTP.serV-tRNA + 15 EF-Tu.GTP.thr1-tRNA + 5 EF-Tu.GTP.thr2-tRNA + 5 EF-Tu.GTP.trpT-tRNA + 20 EF-Tu.GTP.tyr1-tRNA + 25 EF-Tu.GTP.val1-tRNA + 5 EF-Tu.GTP.val2-tRNA + 5 EF-Tu.GTP.val3-tRNA + 2100 mg2 + rib_ini_b0849_5 -> rib_70_elo1_b0849_5_cplx. tl_elo_b0849_5_rib1, no gene assigned.
- 415 H2O + rib_70_elo1_b0849_5_cplx -> 415 EF-G.GDP + 415 EF-Tu.GDP + 30 ala1_tRNA + 20 arg1_tRNA + 10 asn1_tRNA + 40 asp1_tRNA + 10 cysT_tRNA + 5 fmet_tRNA + 20 gln1_tRNA + 20 gln2_tRNA + 30 glu1_tRNA + 25 gly1_tRNA + 5 glyU_tRNA + 830 H+ + 5 hisR_tRNA + 25 ile1_tRNA + 10 leu1_tRNA + 5 leu2_tRNA + 5 leuW_tRNA + 30 lys1_tRNA + 2100 mg2 + 20 phe1_tRNA + 830 Phosphate + 5 pro1_tRNA + 5 pro2_tRNA + 5 proL_tRNA + rib_70_elo2_b0849_5_cplx + 5 ser3_tRNA + 5 serV_tRNA + 15 thr1_tRNA + 5 thr2_tRNA + 5 trpT_tRNA + 20 tyr1_tRNA + 25 val1_tRNA + 5 val2_tRNA + 5 val3_tRNA. tl_elo_b0849_5_rib2, no gene assigned.
- 94 EF-G.GTP + 6 EF-Tu.GTP.ala1-tRNA + 2 EF-Tu.GTP.ala2-tRNA + 4 EF-Tu.GTP.arg1-tRNA + EF-Tu.GTP.argU-tRNA + EF-Tu.GTP.argX-tRNA + 3 EF-Tu.GTP.asn1-tRNA + 3 EF-Tu.GTP.asp1-tRNA + 3 EF-Tu.GTP.gln1-tRNA + EF-Tu.GTP.gln2-tRNA + 5 EF-Tu.GTP.glu1-tRNA + 3 EF-Tu.GTP.gly1-tRNA + EF-Tu.GTP.glyT-tRNA + EF-Tu.GTP.hisR-tRNA + 5 EF-Tu.GTP.ile1-tRNA + EF-Tu.GTP.ile2-tRNA + 8 EF-Tu.GTP.leu1-tRNA + 3 EF-Tu.GTP.leu2-tRNA + 5 EF-Tu.GTP.leuU-tRNA + EF-Tu.GTP.leuW-tRNA + 4 EF-Tu.GTP.lys1-tRNA + 5 EF-Tu.GTP.met1-tRNA + 3 EF-Tu.GTP.phe1-tRNA + EF-Tu.GTP.pro1-tRNA + 2 EF-Tu.GTP.pro2-tRNA + EF-Tu.GTP.proL-tRNA + 4 EF-Tu.GTP.proM-tRNA + EF-Tu.GTP.ser1-tRNA + EF-Tu.GTP.ser2-tRNA + 2 EF-Tu.GTP.ser3-tRNA + 2 EF-Tu.GTP.serT-tRNA + EF-Tu.GTP.serV-tRNA + EF-Tu.GTP.tyr1-tRNA + 7 EF-Tu.GTP.val1-tRNA + 2 EF-Tu.GTP.val3-tRNA + 470 mg2 + rib_ini_b0850_1 -> rib_70_elo1_b0850_1_cplx. tl_elo_b0850_1_rib1, no gene assigned.
- 93 H2O + rib_70_elo1_b0850_1_cplx -> 93 EF-G.GDP + 93 EF-Tu.GDP + 6 ala1_tRNA + 2 ala2_tRNA + 4 arg1_tRNA + argU_tRNA + argX_tRNA + 3 asn1_tRNA + 3 asp1_tRNA + fmet_tRNA + 3 gln1_tRNA + gln2_tRNA + 5 glu1_tRNA + 3 gly1_tRNA + glyT_tRNA + 186 H+ + 5 ile1_tRNA + ile2_tRNA + 8 leu1_tRNA + 3 leu2_tRNA + 5 leuU_tRNA + leuW_tRNA + 4 lys1_tRNA + 5 met1_tRNA + 470 mg2 + 3 phe1_tRNA + 186 Phosphate + pro1_tRNA + 2 pro2_tRNA + proL_tRNA + 4 proM_tRNA + rib_70_elo2_b0850_1_cplx + ser1_tRNA + ser2_tRNA + 2 ser3_tRNA + 2 serT_tRNA + serV_tRNA + tyr1_tRNA + 7 val1_tRNA + 2 val3_tRNA. tl_elo_b0850_1_rib2, no gene assigned.
- 188 EF-G.GTP + 12 EF-Tu.GTP.ala1-tRNA + 4 EF-Tu.GTP.ala2-tRNA + 8 EF-Tu.GTP.arg1-tRNA + 2 EF-Tu.GTP.argU-tRNA + 2 EF-Tu.GTP.argX-tRNA + 6 EF-Tu.GTP.asn1-tRNA + 6 EF-Tu.GTP.asp1-tRNA + 6 EF-Tu.GTP.gln1-tRNA + 2 EF-Tu.GTP.gln2-tRNA + 10 EF-Tu.GTP.glu1-tRNA + 6 EF-Tu.GTP.gly1-tRNA + 2 EF-Tu.GTP.glyT-tRNA + 2 EF-Tu.GTP.hisR-tRNA + 10 EF-Tu.GTP.ile1-tRNA + 2 EF-Tu.GTP.ile2-tRNA + 16 EF-Tu.GTP.leu1-tRNA + 6 EF-Tu.GTP.leu2-tRNA + 10 EF-Tu.GTP.leuU-tRNA + 2 EF-Tu.GTP.leuW-tRNA + 8 EF-Tu.GTP.lys1-tRNA + 10 EF-Tu.GTP.met1-tRNA + 6 EF-Tu.GTP.phe1-tRNA + 2 EF-Tu.GTP.pro1-tRNA + 4 EF-Tu.GTP.pro2-tRNA + 2 EF-Tu.GTP.proL-tRNA + 8 EF-Tu.GTP.proM-tRNA + 2 EF-Tu.GTP.ser1-tRNA + 2 EF-Tu.GTP.ser2-tRNA + 4 EF-Tu.GTP.ser3-tRNA + 4 EF-Tu.GTP.serT-tRNA + 2 EF-Tu.GTP.serV-tRNA + 2 EF-Tu.GTP.tyr1-tRNA + 14 EF-Tu.GTP.val1-tRNA + 4 EF-Tu.GTP.val3-tRNA + 940 mg2 + rib_ini_b0850_2 -> rib_70_elo1_b0850_2_cplx. tl_elo_b0850_2_rib1, no gene assigned.
- 186 H2O + rib_70_elo1_b0850_2_cplx -> 186 EF-G.GDP + 186 EF-Tu.GDP + 12 ala1_tRNA + 4 ala2_tRNA + 8 arg1_tRNA + 2 argU_tRNA + 2 argX_tRNA + 6 asn1_tRNA + 6 asp1_tRNA + 2 fmet_tRNA + 6 gln1_tRNA + 2 gln2_tRNA + 10 glu1_tRNA + 6 gly1_tRNA + 2 glyT_tRNA + 372 H+ + 10 ile1_tRNA + 2 ile2_tRNA + 16 leu1_tRNA + 6 leu2_tRNA + 10 leuU_tRNA + 2 leuW_tRNA + 8 lys1_tRNA + 10 met1_tRNA + 940 mg2 + 6 phe1_tRNA + 372 Phosphate + 2 pro1_tRNA + 4 pro2_tRNA + 2 proL_tRNA + 8 proM_tRNA + rib_70_elo2_b0850_2_cplx + 2 ser1_tRNA + 2 ser2_tRNA + 4 ser3_tRNA + 4 serT_tRNA + 2 serV_tRNA + 2 tyr1_tRNA + 14 val1_tRNA + 4 val3_tRNA. tl_elo_b0850_2_rib2, no gene assigned.
- 470 EF-G.GTP + 30 EF-Tu.GTP.ala1-tRNA + 10 EF-Tu.GTP.ala2-tRNA + 20 EF-Tu.GTP.arg1-tRNA + 5 EF-Tu.GTP.argU-tRNA + 5 EF-Tu.GTP.argX-tRNA + 15 EF-Tu.GTP.asn1-tRNA + 15 EF-Tu.GTP.asp1-tRNA + 15 EF-Tu.GTP.gln1-tRNA + 5 EF-Tu.GTP.gln2-tRNA + 25 EF-Tu.GTP.glu1-tRNA + 15 EF-Tu.GTP.gly1-tRNA + 5 EF-Tu.GTP.glyT-tRNA + 5 EF-Tu.GTP.hisR-tRNA + 25 EF-Tu.GTP.ile1-tRNA + 5 EF-Tu.GTP.ile2-tRNA + 40 EF-Tu.GTP.leu1-tRNA + 15 EF-Tu.GTP.leu2-tRNA + 25 EF-Tu.GTP.leuU-tRNA + 5 EF-Tu.GTP.leuW-tRNA + 20 EF-Tu.GTP.lys1-tRNA + 25 EF-Tu.GTP.met1-tRNA + 15 EF-Tu.GTP.phe1-tRNA + 5 EF-Tu.GTP.pro1-tRNA + 10 EF-Tu.GTP.pro2-tRNA + 5 EF-Tu.GTP.proL-tRNA + 20 EF-Tu.GTP.proM-tRNA + 5 EF-Tu.GTP.ser1-tRNA + 5 EF-Tu.GTP.ser2-tRNA + 10 EF-Tu.GTP.ser3-tRNA + 10 EF-Tu.GTP.serT-tRNA + 5 EF-Tu.GTP.serV-tRNA + 5 EF-Tu.GTP.tyr1-tRNA + 35 EF-Tu.GTP.val1-tRNA + 10 EF-Tu.GTP.val3-tRNA + 2350 mg2 + rib_ini_b0850_5 -> rib_70_elo1_b0850_5_cplx. tl_elo_b0850_5_rib1, no gene assigned.
- 465 H2O + rib_70_elo1_b0850_5_cplx -> 465 EF-G.GDP + 465 EF-Tu.GDP + 30 ala1_tRNA + 10 ala2_tRNA + 20 arg1_tRNA + 5 argU_tRNA + 5 argX_tRNA + 15 asn1_tRNA + 15 asp1_tRNA + 5 fmet_tRNA + 15 gln1_tRNA + 5 gln2_tRNA + 25 glu1_tRNA + 15 gly1_tRNA + 5 glyT_tRNA + 930 H+ + 25 ile1_tRNA + 5 ile2_tRNA + 40 leu1_tRNA + 15 leu2_tRNA + 25 leuU_tRNA + 5 leuW_tRNA + 20 lys1_tRNA + 25 met1_tRNA + 2350 mg2 + 15 phe1_tRNA + 930 Phosphate + 5 pro1_tRNA + 10 pro2_tRNA + 5 proL_tRNA + 20 proM_tRNA + rib_70_elo2_b0850_5_cplx + 5 ser1_tRNA + 5 ser2_tRNA + 10 ser3_tRNA + 10 serT_tRNA + 5 serV_tRNA + 5 tyr1_tRNA + 35 val1_tRNA + 10 val3_tRNA. tl_elo_b0850_5_rib2, no gene assigned.
- 3346 EF-G.GTP + 280 EF-Tu.GTP.ala1-tRNA + 42 EF-Tu.GTP.ala2-tRNA + 210 EF-Tu.GTP.arg1-tRNA + 14 EF-Tu.GTP.argX-tRNA + 126 EF-Tu.GTP.asn1-tRNA + 168 EF-Tu.GTP.asp1-tRNA + 70 EF-Tu.GTP.cysT-tRNA + 112 EF-Tu.GTP.gln1-tRNA + 70 EF-Tu.GTP.gln2-tRNA + 196 EF-Tu.GTP.glu1-tRNA + 154 EF-Tu.GTP.gly1-tRNA + 14 EF-Tu.GTP.glyT-tRNA + 42 EF-Tu.GTP.glyU-tRNA + 112 EF-Tu.GTP.hisR-tRNA + 252 EF-Tu.GTP.ile1-tRNA + 196 EF-Tu.GTP.leu1-tRNA + 70 EF-Tu.GTP.leu2-tRNA + 98 EF-Tu.GTP.leuU-tRNA + 70 EF-Tu.GTP.leuZ-tRNA + 112 EF-Tu.GTP.lys1-tRNA + 28 EF-Tu.GTP.met1-tRNA + 98 EF-Tu.GTP.phe1-tRNA + 98 EF-Tu.GTP.pro1-tRNA + 14 EF-Tu.GTP.pro2-tRNA + 14 EF-Tu.GTP.proL-tRNA + 28 EF-Tu.GTP.proM-tRNA + 70 EF-Tu.GTP.ser1-tRNA + 14 EF-Tu.GTP.ser3-tRNA + 126 EF-Tu.GTP.serV-tRNA + 70 EF-Tu.GTP.thr1-tRNA + 14 EF-Tu.GTP.thr2-tRNA + 84 EF-Tu.GTP.thr3-tRNA + 14 EF-Tu.GTP.thrU-tRNA + 56 EF-Tu.GTP.trpT-tRNA + 84 EF-Tu.GTP.tyr1-tRNA + 84 EF-Tu.GTP.val1-tRNA + 14 EF-Tu.GTP.val2-tRNA + 28 EF-Tu.GTP.val3-tRNA + 16730 mg2 + rib_ini_b0851_14 -> rib_70_elo1_b0851_14_cplx. tl_elo_b0851_14_rib1, no gene assigned.
- 3332 H2O + rib_70_elo1_b0851_14_cplx -> 3332 EF-G.GDP + 3332 EF-Tu.GDP + 280 ala1_tRNA + 42 ala2_tRNA + 196 arg1_tRNA + 14 argX_tRNA + 126 asn1_tRNA + 168 asp1_tRNA + 70 cysT_tRNA + 14 fmet_tRNA + 112 gln1_tRNA + 70 gln2_tRNA + 196 glu1_tRNA + 154 gly1_tRNA + 14 glyT_tRNA + 42 glyU_tRNA + 6664 H+ + 112 hisR_tRNA + 252 ile1_tRNA + 196 leu1_tRNA + 70 leu2_tRNA + 98 leuU_tRNA + 70 leuZ_tRNA + 112 lys1_tRNA + 28 met1_tRNA + 16730 mg2 + 98 phe1_tRNA + 6664 Phosphate + 98 pro1_tRNA + 14 pro2_tRNA + 14 proL_tRNA + 28 proM_tRNA + rib_70_elo2_b0851_14_cplx + 70 ser1_tRNA + 14 ser3_tRNA + 126 serV_tRNA + 70 thr1_tRNA + 14 thr2_tRNA + 84 thr3_tRNA + 14 thrU_tRNA + 56 trpT_tRNA + 84 tyr1_tRNA + 84 val1_tRNA + 14 val2_tRNA + 28 val3_tRNA. tl_elo_b0851_14_rib2, no gene assigned.
- 239 EF-G.GTP + 20 EF-Tu.GTP.ala1-tRNA + 3 EF-Tu.GTP.ala2-tRNA + 15 EF-Tu.GTP.arg1-tRNA + EF-Tu.GTP.argX-tRNA + 9 EF-Tu.GTP.asn1-tRNA + 12 EF-Tu.GTP.asp1-tRNA + 5 EF-Tu.GTP.cysT-tRNA + 8 EF-Tu.GTP.gln1-tRNA + 5 EF-Tu.GTP.gln2-tRNA + 14 EF-Tu.GTP.glu1-tRNA + 11 EF-Tu.GTP.gly1-tRNA + EF-Tu.GTP.glyT-tRNA + 3 EF-Tu.GTP.glyU-tRNA + 8 EF-Tu.GTP.hisR-tRNA + 18 EF-Tu.GTP.ile1-tRNA + 14 EF-Tu.GTP.leu1-tRNA + 5 EF-Tu.GTP.leu2-tRNA + 7 EF-Tu.GTP.leuU-tRNA + 5 EF-Tu.GTP.leuZ-tRNA + 8 EF-Tu.GTP.lys1-tRNA + 2 EF-Tu.GTP.met1-tRNA + 7 EF-Tu.GTP.phe1-tRNA + 7 EF-Tu.GTP.pro1-tRNA + EF-Tu.GTP.pro2-tRNA + EF-Tu.GTP.proL-tRNA + 2 EF-Tu.GTP.proM-tRNA + 5 EF-Tu.GTP.ser1-tRNA + EF-Tu.GTP.ser3-tRNA + 9 EF-Tu.GTP.serV-tRNA + 5 EF-Tu.GTP.thr1-tRNA + EF-Tu.GTP.thr2-tRNA + 6 EF-Tu.GTP.thr3-tRNA + EF-Tu.GTP.thrU-tRNA + 4 EF-Tu.GTP.trpT-tRNA + 6 EF-Tu.GTP.tyr1-tRNA + 6 EF-Tu.GTP.val1-tRNA + EF-Tu.GTP.val2-tRNA + 2 EF-Tu.GTP.val3-tRNA + 1195 mg2 + rib_ini_b0851_1 -> rib_70_elo1_b0851_1_cplx. tl_elo_b0851_1_rib1, no gene assigned.
- 238 H2O + rib_70_elo1_b0851_1_cplx -> 238 EF-G.GDP + 238 EF-Tu.GDP + 20 ala1_tRNA + 3 ala2_tRNA + 14 arg1_tRNA + argX_tRNA + 9 asn1_tRNA + 12 asp1_tRNA + 5 cysT_tRNA + fmet_tRNA + 8 gln1_tRNA + 5 gln2_tRNA + 14 glu1_tRNA + 11 gly1_tRNA + glyT_tRNA + 3 glyU_tRNA + 476 H+ + 8 hisR_tRNA + 18 ile1_tRNA + 14 leu1_tRNA + 5 leu2_tRNA + 7 leuU_tRNA + 5 leuZ_tRNA + 8 lys1_tRNA + 2 met1_tRNA + 1195 mg2 + 7 phe1_tRNA + 476 Phosphate + 7 pro1_tRNA + pro2_tRNA + proL_tRNA + 2 proM_tRNA + rib_70_elo2_b0851_1_cplx + 5 ser1_tRNA + ser3_tRNA + 9 serV_tRNA + 5 thr1_tRNA + thr2_tRNA + 6 thr3_tRNA + thrU_tRNA + 4 trpT_tRNA + 6 tyr1_tRNA + 6 val1_tRNA + val2_tRNA + 2 val3_tRNA. tl_elo_b0851_1_rib2, no gene assigned.
- 1673 EF-G.GTP + 140 EF-Tu.GTP.ala1-tRNA + 21 EF-Tu.GTP.ala2-tRNA + 105 EF-Tu.GTP.arg1-tRNA + 7 EF-Tu.GTP.argX-tRNA + 63 EF-Tu.GTP.asn1-tRNA + 84 EF-Tu.GTP.asp1-tRNA + 35 EF-Tu.GTP.cysT-tRNA + 56 EF-Tu.GTP.gln1-tRNA + 35 EF-Tu.GTP.gln2-tRNA + 98 EF-Tu.GTP.glu1-tRNA + 77 EF-Tu.GTP.gly1-tRNA + 7 EF-Tu.GTP.glyT-tRNA + 21 EF-Tu.GTP.glyU-tRNA + 56 EF-Tu.GTP.hisR-tRNA + 126 EF-Tu.GTP.ile1-tRNA + 98 EF-Tu.GTP.leu1-tRNA + 35 EF-Tu.GTP.leu2-tRNA + 49 EF-Tu.GTP.leuU-tRNA + 35 EF-Tu.GTP.leuZ-tRNA + 56 EF-Tu.GTP.lys1-tRNA + 14 EF-Tu.GTP.met1-tRNA + 49 EF-Tu.GTP.phe1-tRNA + 49 EF-Tu.GTP.pro1-tRNA + 7 EF-Tu.GTP.pro2-tRNA + 7 EF-Tu.GTP.proL-tRNA + 14 EF-Tu.GTP.proM-tRNA + 35 EF-Tu.GTP.ser1-tRNA + 7 EF-Tu.GTP.ser3-tRNA + 63 EF-Tu.GTP.serV-tRNA + 35 EF-Tu.GTP.thr1-tRNA + 7 EF-Tu.GTP.thr2-tRNA + 42 EF-Tu.GTP.thr3-tRNA + 7 EF-Tu.GTP.thrU-tRNA + 28 EF-Tu.GTP.trpT-tRNA + 42 EF-Tu.GTP.tyr1-tRNA + 42 EF-Tu.GTP.val1-tRNA + 7 EF-Tu.GTP.val2-tRNA + 14 EF-Tu.GTP.val3-tRNA + 8365 mg2 + rib_ini_b0851_7 -> rib_70_elo1_b0851_7_cplx. tl_elo_b0851_7_rib1, no gene assigned.
- 1666 H2O + rib_70_elo1_b0851_7_cplx -> 1666 EF-G.GDP + 1666 EF-Tu.GDP + 140 ala1_tRNA + 21 ala2_tRNA + 98 arg1_tRNA + 7 argX_tRNA + 63 asn1_tRNA + 84 asp1_tRNA + 35 cysT_tRNA + 7 fmet_tRNA + 56 gln1_tRNA + 35 gln2_tRNA + 98 glu1_tRNA + 77 gly1_tRNA + 7 glyT_tRNA + 21 glyU_tRNA + 3332 H+ + 56 hisR_tRNA + 126 ile1_tRNA + 98 leu1_tRNA + 35 leu2_tRNA + 49 leuU_tRNA + 35 leuZ_tRNA + 56 lys1_tRNA + 14 met1_tRNA + 8365 mg2 + 49 phe1_tRNA + 3332 Phosphate + 49 pro1_tRNA + 7 pro2_tRNA + 7 proL_tRNA + 14 proM_tRNA + rib_70_elo2_b0851_7_cplx + 35 ser1_tRNA + 7 ser3_tRNA + 63 serV_tRNA + 35 thr1_tRNA + 7 thr2_tRNA + 42 thr3_tRNA + 7 thrU_tRNA + 28 trpT_tRNA + 42 tyr1_tRNA + 42 val1_tRNA + 7 val2_tRNA + 14 val3_tRNA. tl_elo_b0851_7_rib2, no gene assigned.
- 5083 EF-G.GTP + 493 EF-Tu.GTP.ala1-tRNA + 119 EF-Tu.GTP.ala2-tRNA + 323 EF-Tu.GTP.arg1-tRNA + 85 EF-Tu.GTP.argX-tRNA + 119 EF-Tu.GTP.asn1-tRNA + 272 EF-Tu.GTP.asp1-tRNA + 85 EF-Tu.GTP.cysT-tRNA + 119 EF-Tu.GTP.gln1-tRNA + 34 EF-Tu.GTP.gln2-tRNA + 323 EF-Tu.GTP.glu1-tRNA + 323 EF-Tu.GTP.gly1-tRNA + 51 EF-Tu.GTP.glyT-tRNA + 85 EF-Tu.GTP.glyU-tRNA + 119 EF-Tu.GTP.hisR-tRNA + 391 EF-Tu.GTP.ile1-tRNA + 85 EF-Tu.GTP.ile2-tRNA + 272 EF-Tu.GTP.leu1-tRNA + 85 EF-Tu.GTP.leu2-tRNA + 68 EF-Tu.GTP.leuU-tRNA + 34 EF-Tu.GTP.leuZ-tRNA + 204 EF-Tu.GTP.lys1-tRNA + 119 EF-Tu.GTP.met1-tRNA + 85 EF-Tu.GTP.phe1-tRNA + 119 EF-Tu.GTP.pro1-tRNA + 34 EF-Tu.GTP.pro2-tRNA + 17 EF-Tu.GTP.proL-tRNA + 17 EF-Tu.GTP.proM-tRNA + 51 EF-Tu.GTP.ser1-tRNA + 51 EF-Tu.GTP.ser2-tRNA + 68 EF-Tu.GTP.ser3-tRNA + 85 EF-Tu.GTP.serV-tRNA + 85 EF-Tu.GTP.thr1-tRNA + 136 EF-Tu.GTP.thr3-tRNA + 34 EF-Tu.GTP.thrU-tRNA + 17 EF-Tu.GTP.trpT-tRNA + 119 EF-Tu.GTP.tyr1-tRNA + 153 EF-Tu.GTP.val1-tRNA + 119 EF-Tu.GTP.val2-tRNA + 85 EF-Tu.GTP.val3-tRNA + 25415 mg2 + rib_ini_b0852_17 -> rib_70_elo1_b0852_17_cplx. tl_elo_b0852_17_rib1, no gene assigned.
- 5066 H2O + rib_70_elo1_b0852_17_cplx -> 5066 EF-G.GDP + 5066 EF-Tu.GDP + 493 ala1_tRNA + 119 ala2_tRNA + 323 arg1_tRNA + 85 argX_tRNA + 119 asn1_tRNA + 272 asp1_tRNA + 85 cysT_tRNA + 17 fmet_tRNA + 119 gln1_tRNA + 34 gln2_tRNA + 323 glu1_tRNA + 306 gly1_tRNA + 51 glyT_tRNA + 85 glyU_tRNA + 10132 H+ + 119 hisR_tRNA + 391 ile1_tRNA + 85 ile2_tRNA + 272 leu1_tRNA + 85 leu2_tRNA + 68 leuU_tRNA + 34 leuZ_tRNA + 204 lys1_tRNA + 119 met1_tRNA + 25415 mg2 + 85 phe1_tRNA + 10132 Phosphate + 119 pro1_tRNA + 34 pro2_tRNA + 17 proL_tRNA + 17 proM_tRNA + rib_70_elo2_b0852_17_cplx + 51 ser1_tRNA + 51 ser2_tRNA + 68 ser3_tRNA + 85 serV_tRNA + 85 thr1_tRNA + 136 thr3_tRNA + 34 thrU_tRNA + 17 trpT_tRNA + 119 tyr1_tRNA + 153 val1_tRNA + 119 val2_tRNA + 85 val3_tRNA. tl_elo_b0852_17_rib2, no gene assigned.
- 299 EF-G.GTP + 29 EF-Tu.GTP.ala1-tRNA + 7 EF-Tu.GTP.ala2-tRNA + 19 EF-Tu.GTP.arg1-tRNA + 5 EF-Tu.GTP.argX-tRNA + 7 EF-Tu.GTP.asn1-tRNA + 16 EF-Tu.GTP.asp1-tRNA + 5 EF-Tu.GTP.cysT-tRNA + 7 EF-Tu.GTP.gln1-tRNA + 2 EF-Tu.GTP.gln2-tRNA + 19 EF-Tu.GTP.glu1-tRNA + 19 EF-Tu.GTP.gly1-tRNA + 3 EF-Tu.GTP.glyT-tRNA + 5 EF-Tu.GTP.glyU-tRNA + 7 EF-Tu.GTP.hisR-tRNA + 23 EF-Tu.GTP.ile1-tRNA + 5 EF-Tu.GTP.ile2-tRNA + 16 EF-Tu.GTP.leu1-tRNA + 5 EF-Tu.GTP.leu2-tRNA + 4 EF-Tu.GTP.leuU-tRNA + 2 EF-Tu.GTP.leuZ-tRNA + 12 EF-Tu.GTP.lys1-tRNA + 7 EF-Tu.GTP.met1-tRNA + 5 EF-Tu.GTP.phe1-tRNA + 7 EF-Tu.GTP.pro1-tRNA + 2 EF-Tu.GTP.pro2-tRNA + EF-Tu.GTP.proL-tRNA + EF-Tu.GTP.proM-tRNA + 3 EF-Tu.GTP.ser1-tRNA + 3 EF-Tu.GTP.ser2-tRNA + 4 EF-Tu.GTP.ser3-tRNA + 5 EF-Tu.GTP.serV-tRNA + 5 EF-Tu.GTP.thr1-tRNA + 8 EF-Tu.GTP.thr3-tRNA + 2 EF-Tu.GTP.thrU-tRNA + EF-Tu.GTP.trpT-tRNA + 7 EF-Tu.GTP.tyr1-tRNA + 9 EF-Tu.GTP.val1-tRNA + 7 EF-Tu.GTP.val2-tRNA + 5 EF-Tu.GTP.val3-tRNA + 1495 mg2 + rib_ini_b0852_1 -> rib_70_elo1_b0852_1_cplx. tl_elo_b0852_1_rib1, no gene assigned.
- 298 H2O + rib_70_elo1_b0852_1_cplx -> 298 EF-G.GDP + 298 EF-Tu.GDP + 29 ala1_tRNA + 7 ala2_tRNA + 19 arg1_tRNA + 5 argX_tRNA + 7 asn1_tRNA + 16 asp1_tRNA + 5 cysT_tRNA + fmet_tRNA + 7 gln1_tRNA + 2 gln2_tRNA + 19 glu1_tRNA + 18 gly1_tRNA + 3 glyT_tRNA + 5 glyU_tRNA + 596 H+ + 7 hisR_tRNA + 23 ile1_tRNA + 5 ile2_tRNA + 16 leu1_tRNA + 5 leu2_tRNA + 4 leuU_tRNA + 2 leuZ_tRNA + 12 lys1_tRNA + 7 met1_tRNA + 1495 mg2 + 5 phe1_tRNA + 596 Phosphate + 7 pro1_tRNA + 2 pro2_tRNA + proL_tRNA + proM_tRNA + rib_70_elo2_b0852_1_cplx + 3 ser1_tRNA + 3 ser2_tRNA + 4 ser3_tRNA + 5 serV_tRNA + 5 thr1_tRNA + 8 thr3_tRNA + 2 thrU_tRNA + trpT_tRNA + 7 tyr1_tRNA + 9 val1_tRNA + 7 val2_tRNA + 5 val3_tRNA. tl_elo_b0852_1_rib2, no gene assigned.
- 2392 EF-G.GTP + 232 EF-Tu.GTP.ala1-tRNA + 56 EF-Tu.GTP.ala2-tRNA + 152 EF-Tu.GTP.arg1-tRNA + 40 EF-Tu.GTP.argX-tRNA + 56 EF-Tu.GTP.asn1-tRNA + 128 EF-Tu.GTP.asp1-tRNA + 40 EF-Tu.GTP.cysT-tRNA + 56 EF-Tu.GTP.gln1-tRNA + 16 EF-Tu.GTP.gln2-tRNA + 152 EF-Tu.GTP.glu1-tRNA + 152 EF-Tu.GTP.gly1-tRNA + 24 EF-Tu.GTP.glyT-tRNA + 40 EF-Tu.GTP.glyU-tRNA + 56 EF-Tu.GTP.hisR-tRNA + 184 EF-Tu.GTP.ile1-tRNA + 40 EF-Tu.GTP.ile2-tRNA + 128 EF-Tu.GTP.leu1-tRNA + 40 EF-Tu.GTP.leu2-tRNA + 32 EF-Tu.GTP.leuU-tRNA + 16 EF-Tu.GTP.leuZ-tRNA + 96 EF-Tu.GTP.lys1-tRNA + 56 EF-Tu.GTP.met1-tRNA + 40 EF-Tu.GTP.phe1-tRNA + 56 EF-Tu.GTP.pro1-tRNA + 16 EF-Tu.GTP.pro2-tRNA + 8 EF-Tu.GTP.proL-tRNA + 8 EF-Tu.GTP.proM-tRNA + 24 EF-Tu.GTP.ser1-tRNA + 24 EF-Tu.GTP.ser2-tRNA + 32 EF-Tu.GTP.ser3-tRNA + 40 EF-Tu.GTP.serV-tRNA + 40 EF-Tu.GTP.thr1-tRNA + 64 EF-Tu.GTP.thr3-tRNA + 16 EF-Tu.GTP.thrU-tRNA + 8 EF-Tu.GTP.trpT-tRNA + 56 EF-Tu.GTP.tyr1-tRNA + 72 EF-Tu.GTP.val1-tRNA + 56 EF-Tu.GTP.val2-tRNA + 40 EF-Tu.GTP.val3-tRNA + 11960 mg2 + rib_ini_b0852_8 -> rib_70_elo1_b0852_8_cplx. tl_elo_b0852_8_rib1, no gene assigned.
- 2384 H2O + rib_70_elo1_b0852_8_cplx -> 2384 EF-G.GDP + 2384 EF-Tu.GDP + 232 ala1_tRNA + 56 ala2_tRNA + 152 arg1_tRNA + 40 argX_tRNA + 56 asn1_tRNA + 128 asp1_tRNA + 40 cysT_tRNA + 8 fmet_tRNA + 56 gln1_tRNA + 16 gln2_tRNA + 152 glu1_tRNA + 144 gly1_tRNA + 24 glyT_tRNA + 40 glyU_tRNA + 4768 H+ + 56 hisR_tRNA + 184 ile1_tRNA + 40 ile2_tRNA + 128 leu1_tRNA + 40 leu2_tRNA + 32 leuU_tRNA + 16 leuZ_tRNA + 96 lys1_tRNA + 56 met1_tRNA + 11960 mg2 + 40 phe1_tRNA + 4768 Phosphate + 56 pro1_tRNA + 16 pro2_tRNA + 8 proL_tRNA + 8 proM_tRNA + rib_70_elo2_b0852_8_cplx + 24 ser1_tRNA + 24 ser2_tRNA + 32 ser3_tRNA + 40 serV_tRNA + 40 thr1_tRNA + 64 thr3_tRNA + 16 thrU_tRNA + 8 trpT_tRNA + 56 tyr1_tRNA + 72 val1_tRNA + 56 val2_tRNA + 40 val3_tRNA. tl_elo_b0852_8_rib2, no gene assigned.
- 157 EF-G.GTP + 7 EF-Tu.GTP.ala1-tRNA + 6 EF-Tu.GTP.ala2-tRNA + 3 EF-Tu.GTP.arg1-tRNA + 9 EF-Tu.GTP.asn1-tRNA + 14 EF-Tu.GTP.asp1-tRNA + 3 EF-Tu.GTP.cysT-tRNA + 8 EF-Tu.GTP.gln1-tRNA + 3 EF-Tu.GTP.gln2-tRNA + 8 EF-Tu.GTP.glu1-tRNA + 3 EF-Tu.GTP.gly1-tRNA + 2 EF-Tu.GTP.glyU-tRNA + 4 EF-Tu.GTP.hisR-tRNA + 6 EF-Tu.GTP.ile1-tRNA + 14 EF-Tu.GTP.leu1-tRNA + EF-Tu.GTP.leu2-tRNA + 4 EF-Tu.GTP.leuU-tRNA + 3 EF-Tu.GTP.leuZ-tRNA + 3 EF-Tu.GTP.lys1-tRNA + 6 EF-Tu.GTP.met1-tRNA + 9 EF-Tu.GTP.phe1-tRNA + 2 EF-Tu.GTP.pro1-tRNA + 2 EF-Tu.GTP.pro2-tRNA + EF-Tu.GTP.proL-tRNA + EF-Tu.GTP.proM-tRNA + EF-Tu.GTP.ser1-tRNA + 3 EF-Tu.GTP.ser2-tRNA + 3 EF-Tu.GTP.ser3-tRNA + EF-Tu.GTP.serT-tRNA + 3 EF-Tu.GTP.serV-tRNA + 3 EF-Tu.GTP.thr1-tRNA + EF-Tu.GTP.thr2-tRNA + 2 EF-Tu.GTP.thr3-tRNA + EF-Tu.GTP.thrU-tRNA + 2 EF-Tu.GTP.trpT-tRNA + 2 EF-Tu.GTP.tyr1-tRNA + 5 EF-Tu.GTP.val1-tRNA + 4 EF-Tu.GTP.val2-tRNA + 4 EF-Tu.GTP.val3-tRNA + 785 mg2 + rib_ini_b0853_1 -> rib_70_elo1_b0853_1_cplx. tl_elo_b0853_1_rib1, no gene assigned.
- 156 H2O + rib_70_elo1_b0853_1_cplx -> 156 EF-G.GDP + 156 EF-Tu.GDP + 7 ala1_tRNA + 6 ala2_tRNA + 3 arg1_tRNA + 9 asn1_tRNA + 14 asp1_tRNA + 3 cysT_tRNA + fmet_tRNA + 8 gln1_tRNA + 3 gln2_tRNA + 8 glu1_tRNA + 3 gly1_tRNA + 2 glyU_tRNA + 312 H+ + 3 hisR_tRNA + 6 ile1_tRNA + 14 leu1_tRNA + leu2_tRNA + 4 leuU_tRNA + 3 leuZ_tRNA + 3 lys1_tRNA + 6 met1_tRNA + 785 mg2 + 9 phe1_tRNA + 312 Phosphate + 2 pro1_tRNA + 2 pro2_tRNA + proL_tRNA + proM_tRNA + rib_70_elo2_b0853_1_cplx + ser1_tRNA + 3 ser2_tRNA + 3 ser3_tRNA + serT_tRNA + 3 serV_tRNA + 3 thr1_tRNA + thr2_tRNA + 2 thr3_tRNA + thrU_tRNA + 2 trpT_tRNA + 2 tyr1_tRNA + 5 val1_tRNA + 4 val2_tRNA + 4 val3_tRNA. tl_elo_b0853_1_rib2, no gene assigned.
- 628 EF-G.GTP + 28 EF-Tu.GTP.ala1-tRNA + 24 EF-Tu.GTP.ala2-tRNA + 12 EF-Tu.GTP.arg1-tRNA + 36 EF-Tu.GTP.asn1-tRNA + 56 EF-Tu.GTP.asp1-tRNA + 12 EF-Tu.GTP.cysT-tRNA + 32 EF-Tu.GTP.gln1-tRNA + 12 EF-Tu.GTP.gln2-tRNA + 32 EF-Tu.GTP.glu1-tRNA + 12 EF-Tu.GTP.gly1-tRNA + 8 EF-Tu.GTP.glyU-tRNA + 16 EF-Tu.GTP.hisR-tRNA + 24 EF-Tu.GTP.ile1-tRNA + 56 EF-Tu.GTP.leu1-tRNA + 4 EF-Tu.GTP.leu2-tRNA + 16 EF-Tu.GTP.leuU-tRNA + 12 EF-Tu.GTP.leuZ-tRNA + 12 EF-Tu.GTP.lys1-tRNA + 24 EF-Tu.GTP.met1-tRNA + 36 EF-Tu.GTP.phe1-tRNA + 8 EF-Tu.GTP.pro1-tRNA + 8 EF-Tu.GTP.pro2-tRNA + 4 EF-Tu.GTP.proL-tRNA + 4 EF-Tu.GTP.proM-tRNA + 4 EF-Tu.GTP.ser1-tRNA + 12 EF-Tu.GTP.ser2-tRNA + 12 EF-Tu.GTP.ser3-tRNA + 4 EF-Tu.GTP.serT-tRNA + 12 EF-Tu.GTP.serV-tRNA + 12 EF-Tu.GTP.thr1-tRNA + 4 EF-Tu.GTP.thr2-tRNA + 8 EF-Tu.GTP.thr3-tRNA + 4 EF-Tu.GTP.thrU-tRNA + 8 EF-Tu.GTP.trpT-tRNA + 8 EF-Tu.GTP.tyr1-tRNA + 20 EF-Tu.GTP.val1-tRNA + 16 EF-Tu.GTP.val2-tRNA + 16 EF-Tu.GTP.val3-tRNA + 3140 mg2 + rib_ini_b0853_4 -> rib_70_elo1_b0853_4_cplx. tl_elo_b0853_4_rib1, no gene assigned.